A KEGG organism pathway
Organism: Rickettsia rickettsii Hino (Prokaryotes > Bacteria > Alphaproteobacteria > Rickettsia)
The steps and any description are KEGG's general ones. This genome's genes are matched to them by orthology.

Genes
- RPJ_05445: DNA-directed RNA polymerase subunit alpha [K03040; EC 2.7.7.6]
- rpoB (RPJ_01015): DNA-directed RNA polymerase subunit beta [K03043; EC 2.7.7.6]
- RPJ_01020: DNA-directed RNA polymerase subunit beta' [K03046; EC 2.7.7.6]
- rpoZ (RPJ_04880): DNA-directed RNA polymerase subunit omega [K03060; EC 2.7.7.6]

The pathway described above: RNA polymerase - Rickettsia rickettsii Hino
KEGG pathway rrn03020
Class: Genetic Information Processing > Transcription
